Transport, Outer Membrane Porin in an organism or community that the file does not name
Subsystem of B_adolescentis (behzadk/ParaGEM), a genome-scale metabolic model of an organism or community that the file does not name. It holds 39 reactions and 2 genes.
The model file names no subsystems; reactions are grouped by the subsystem or pathway that their identifiers have in BiGG, VMH, KEGG or MetaCyc, so a group may be only a fragment of its pathway.

1. (R)-Propane-1,2-diol transport via diffusion (extracellular to periplasm) (12PPDRtex)
   (R)-Propane-1,2-diol [extracellular space] <-> (R)-Propane-1,2-diol [periplasm]

2. LalaDgluMdap (tripeptide) transport via diffusion (extracellular to periplasm) (3PEPTtex)
   L-alanine-D-glutamate-meso-2,6-diaminoheptanedioate [extracellular space] <-> L-alanine-D-glutamate-meso-2,6-diaminoheptanedioate [periplasm]

3. LalaDgluMdapDala (pentapeptide) transport via diffusion (extracellular to periplasm) (4PEPTtex)
   L-alanine-D-glutamate-meso-2,6-diaminoheptanedioate-D-alanine [extracellular space] <-> L-alanine-D-glutamate-meso-2,6-diaminoheptanedioate-D-alanine [periplasm]

4. Adenine transport via diffusion (extracellular to periplasm) (ADEtex)
   Adenine [extracellular space] <-> Adenine [periplasm]

5. L-alanine transport via diffusion (extracellular to periplasm) (ALAtex)
   L-Alanine [extracellular space] <-> L-Alanine [periplasm]

6. GlcNAc-anhMurNAc transport via diffusion (extracellular to periplasm) (ANHGMtex)
   N-Acetyl-D-glucosamine(anhydrous)N-Acetylmuramic acid [extracellular space] <-> N-Acetyl-D-glucosamine(anhydrous)N-Acetylmuramic acid [periplasm]

7. Beta-alanine transport via diffusion (extracellular to periplasm) (BALAtex)
   Beta-Alanine [extracellular space] <-> Beta-Alanine [periplasm]

8. Calcium (Ca+2) transport via diffusion (extracellular to periplasm) (CA2tex), EC 3.6.3.8
   Calcium [extracellular space] <-> Calcium [periplasm]

9. Chloride (Cl-1) transport via diffusion (extracellular to periplasm) (CLtex)
   Chloride [extracellular space] <-> Chloride [periplasm]

10. Cobalt (Co+2) transport via diffusion (extracellular to periplasm) (COBALT2tex)
   Co2+ [extracellular space] <-> Co2+ [periplasm]

11. L-cysteine transport via diffusion (extracellular to periplasm) (CYStex)
   L-Cysteine [extracellular space] <-> L-Cysteine [periplasm]

12. D-arabinose transport via diffusion (extracellular to periplasm) (DARBtex)
   D Arabinose [extracellular space] <-> D Arabinose [periplasm]
   Genes: BAF40007_1

13. D-serine transport via diffusion (extracellular to periplasm) (DSERtex)
   D-Serine [extracellular space] <-> D-Serine [periplasm]

14. Ethanol transport via diffusion (extracellular to periplasm) (ETOHtex)
   Ethanol [extracellular space] <-> Ethanol [periplasm]

15. Iron (III) transport via diffusion (extracellular to periplasm) (FE3tex)
   Fe3+ [extracellular space] <-> Fe3+ [periplasm]

16. D-gluconate transport via diffusion (extracellular to periplasm) (GLCNtex)
   D-Gluconate [extracellular space] <-> D-Gluconate [periplasm]

17. L-glutamine transport via diffusion (extracellular to periplasm) (GLNtex)
   L-Glutamine [extracellular space] <-> L-Glutamine [periplasm]

18. Glycine transport via diffusion (extracellular to periplasm) (GLYtex)
   Glycine [extracellular space] <-> Glycine [periplasm]

19. H2O transport via diffusion (extracellular to periplasm) (H2Otex)
   H2O [extracellular space] <-> H2O [periplasm]
   Genes: none (spontaneous)

20. H2s transport via diffusion (extracellular to periplasm) (H2Stex)
   Hydrogen sulfide [extracellular space] <-> Hydrogen sulfide [periplasm]

21. Potassium transport via diffusion (extracellular to periplasm) (Ktex)
   Potassium [extracellular space] <-> Potassium [periplasm]

22. Melibiose transport via diffusion (extracellular to periplasm) (MELIBtex)
   Melibiose [extracellular space] <-> Melibiose [periplasm]

23. Magnesium (Mg+2) transport via diffusion (extracellular to periplasm) (MG2tex)
   Magnesium [extracellular space] <-> Magnesium [periplasm]

24. S-methyl-L-methionine transport via diffusion (extracellular to periplasm) (MMETtex)
   S-Methyl-L-methionine [extracellular space] <-> S-Methyl-L-methionine [periplasm]

25. Ammonia transport via diffusion (extracellular to periplasm) (NH4tex)
   Ammonium [extracellular space] <-> Ammonium [periplasm]
   Genes: none (spontaneous)

26. L-phenylalanine transport via diffusion (extracellular to periplasm) (PHEtex)
   L-Phenylalanine [extracellular space] <-> L-Phenylalanine [periplasm]

27. Propionate transport via diffusion (PPAtex)
   Propionate (n-C3:0) [extracellular space] <-> Propionate (n-C3:0) [periplasm]

28. Phosphonate transport via diffusion (extracellular to periplasm) (PPTtex)
   Phosphonate [extracellular space] <-> Phosphonate [periplasm]

29. L-proline transport via diffusion (extracellular to periplasm) (PROtex)
   L-Proline [extracellular space] <-> L-Proline [periplasm]

30. Raffinose transport transport via diffusion extracellular to periplasm (RAFFtex)
   Raffinose [extracellular space] <-> Raffinose [periplasm]
   Genes: BAF40007_1

31. Ribose transport via diffusion (extracellular to periplasm) (RIBtex)
   D-Ribose [extracellular space] <-> D-Ribose [periplasm]

32. L-serine transport via diffusion (extracellular to periplasm) (SERtex)
   L-Serine [extracellular space] <-> L-Serine [periplasm]

33. Sucrose transport transport via diffusion (extracellular to periplasm) (SUCRtex)
   Sucrose [extracellular space] <-> Sucrose [periplasm]

34. Sucrose transport via permease (SUCtpp)
   Sucrose [periplasm] -> Sucrose [cytosol]
   Genes: BAF39930_1

35. Tetrathionate transport via diffusion extracellular to periplasm (TETtex)
   Tetrathionate [extracellular space] <-> Tetrathionate [periplasm]

36. L-threonine transport via diffusion (extracellular to periplasm) (THRtex)
   L-Threonine [extracellular space] <-> L-Threonine [periplasm]

37. L-tryptophan transport via diffusion (extracellular to periplasm) (TRPtex)
   L-Tryptophan [extracellular space] <-> L-Tryptophan [periplasm]

38. L-tyrosine transport via diffusion (extracellular to periplasm) (TYRtex)
   L-Tyrosine [extracellular space] <-> L-Tyrosine [periplasm]

39. Uracil transport via diffusion (extracellular to periplasm) (URAtex)
   Uracil [extracellular space] <-> Uracil [periplasm]

Genes: BAF40007_1, BAF39930_1